A KEGG organism pathway
Organism: Azospirillum oryzae (Prokaryotes > Bacteria > Alphaproteobacteria > Azospirillum)
Projected from a reference pathway through KEGG orthologs, so not all of it need apply to this organism.
Only part of this genome's gene assignments is listed here.

[Reaction sequence 1]
1) IMP => Xanthosine 5'-phosphate. IMP + NAD+ + H2O <=> Xanthosine 5'-phosphate + NADH + H+ (R01130, EC 1.1.1.205). Catalysed by IMP dehydrogenase: guaB (HUE56_14180).
2) Xanthosine 5'-phosphate => GMP. ATP + Xanthosine 5'-phosphate + Ammonia <=> AMP + Diphosphate + GMP (R01230, EC 6.3.5.2). Catalysed by GMP synthase (glutamine-hydrolysing): guaA (HUE56_15980). Alternatively: ATP + Xanthosine 5'-phosphate + L-Glutamine + H2O <=> AMP + Diphosphate + GMP + L-Glutamate (R01231, EC 6.3.5.2). Catalysed by GMP synthase (glutamine-hydrolysing): guaA.
3) GMP <=> GDP. ATP + GMP <=> ADP + GDP (R00332, EC 2.7.4.8). Catalysed by guanylate kinase: gmk (HUE56_18300).
4) GDP <=> GTP. ATP + GDP <=> ADP + GTP (R00330, EC 2.7.4.6). Catalysed by nucleoside-diphosphate kinase: ndk (HUE56_15480).

[Reaction sequence 2]
1) UMP <=> UDP. ATP + UMP <=> ADP + UDP (R00158, EC 2.7.4.22). Catalysed by uridylate kinase: HUE56_18260.
2) UDP <=> UTP. ATP + UDP <=> ADP + UTP (R00156, EC 2.7.4.6). Catalysed by nucleoside-diphosphate kinase: ndk.
3) UTP => CTP. ATP + UTP + Ammonia <=> ADP + Orthophosphate + CTP (R00571, EC 6.3.4.2). Catalysed by CTP synthase: HUE56_17670. Alternatively: ATP + UTP + L-Glutamine + H2O <=> ADP + Orthophosphate + CTP + L-Glutamate (R00573, EC 6.3.4.2). Catalysed by CTP synthase: HUE56_17670.
4) CTP <=> CDP. ATP + CDP <=> ADP + CTP (R00570, EC 2.7.4.6). Catalysed by nucleoside-diphosphate kinase: ndk.

[Reaction sequence 3 (genes listed for only part of it)]
1) AMP => IMP. Reaction R00181.
2) IMP => Inosine. IMP + H2O <=> Inosine + Orthophosphate (R01126, EC 3.1.3.5). Catalysed by 5'/3'-nucleotidase: surE (HUE56_17305); 5'-nucleotidase / UDP-sugar diphosphatase: HUE56_24410, HUE56_28405.
3) From the substrate of step 1: AMP => Adenosine. AMP + H2O <=> Adenosine + Orthophosphate (R00183, EC 3.1.3.5). Catalysed by 5'/3'-nucleotidase: surE; 5'-nucleotidase / UDP-sugar diphosphatase: HUE56_24410, HUE56_28405.
4) Adenosine => Inosine. Adenosine + H2O <=> Inosine + Ammonia (R01560, EC 3.5.4.4). Catalysed by adenosine deaminase: HUE56_09335; purine-nucleoside/S-methyl-5'-thioadenosine phosphorylase / adenosine deaminase: pgeF (HUE56_13495).
5) Inosine <=> Hypoxanthine. Inosine + Orthophosphate <=> Hypoxanthine + alpha-D-Ribose 1-phosphate (R01863, EC 2.4.2.1). Catalysed by purine-nucleoside phosphorylase: HUE56_27675; purine-nucleoside/S-methyl-5'-thioadenosine phosphorylase / adenosine deaminase: pgeF.
6) Hypoxanthine => Xanthine. Hypoxanthine + NAD+ + H2O <=> Xanthine + NADH + H+ (R01768, EC 1.17.1.4). Catalysed by xanthine dehydrogenase YagR molybdenum-binding subunit: HUE56_25230; xanthine dehydrogenase YagS FAD-binding subunit: HUE56_25225; xanthine dehydrogenase small subunit: xdhA (HUE56_01960); xanthine dehydrogenase YagT iron-sulfur-binding subunit: HUE56_25220.
7) Xanthine => Urate. Xanthine + NAD+ + H2O <=> Urate + NADH + H+ (R02103, EC 1.17.1.4). Catalysed by xanthine dehydrogenase YagR molybdenum-binding subunit: HUE56_25230; xanthine dehydrogenase YagS FAD-binding subunit: HUE56_25225; xanthine dehydrogenase small subunit: xdhA; xanthine dehydrogenase YagT iron-sulfur-binding subunit: HUE56_25220.

[Reaction sequence 4]
1) IMP => N6-(1,2-Dicarboxyethyl)-AMP. GTP + IMP + L-Aspartate <=> GDP + Orthophosphate + N6-(1,2-Dicarboxyethyl)-AMP (R01135, EC 6.3.4.4). Catalysed by adenylosuccinate synthase: HUE56_03420.
2) N6-(1,2-Dicarboxyethyl)-AMP => AMP. N6-(1,2-Dicarboxyethyl)-AMP <=> Fumarate + AMP (R01083, EC 4.3.2.2). Catalysed by adenylosuccinate lyase: HUE56_20445.
3) AMP <=> ADP. ATP + AMP <=> 2 ADP (R00127, EC 2.7.4.3). Catalysed by adenylate kinase: HUE56_20745.
4) ADP <=> ATP. ATP + NDP <=> ADP + Nucleoside triphosphate (R00331, EC 2.7.4.6). Catalysed by nucleoside-diphosphate kinase: ndk.

[Reaction sequence 5]
1) GMP => Guanosine. GMP + H2O <=> Guanosine + Orthophosphate (R01227, EC 3.1.3.5). Catalysed by 5'/3'-nucleotidase: surE; 5'-nucleotidase / UDP-sugar diphosphatase: HUE56_24410, HUE56_28405.
2) Guanosine <=> Guanine. Guanosine + Orthophosphate <=> Guanine + alpha-D-Ribose 1-phosphate (R02147, EC 2.4.2.1). Catalysed by purine-nucleoside phosphorylase: HUE56_27675; purine-nucleoside/S-methyl-5'-thioadenosine phosphorylase / adenosine deaminase: pgeF.
3) Guanine => Xanthine. Guanine + H2O <=> Xanthine + Ammonia (R01676, EC 3.5.4.3). Catalysed by guanine deaminase: guaD (HUE56_05035).
4) Xanthine => Urate. Reaction R02103 (HUE56_25230, HUE56_25225, xdhA, HUE56_25220), as in step 7 of reaction sequence 3.

[Reaction sequence 6]
1) ADP => dADP. dADP + Thioredoxin disulfide + H2O <=> Thioredoxin + ADP (R02017, EC 1.17.4.1). Catalysed by ribonucleoside-diphosphate reductase alpha chain: HUE56_11715.
2) dADP <=> dATP. ATP + dADP <=> ADP + dATP (R01137, EC 2.7.4.6). Catalysed by nucleoside-diphosphate kinase: ndk.
3) New starting compound: GDP => dGDP. dGDP + Thioredoxin disulfide + H2O <=> GDP + Thioredoxin (R02019, EC 1.17.4.1). Catalysed by ribonucleoside-diphosphate reductase alpha chain: HUE56_11715.
4) dGDP <=> dGTP. ATP + dGDP <=> ADP + dGTP (R01857, EC 2.7.4.6). Catalysed by nucleoside-diphosphate kinase: ndk.
5) New starting compound: CDP => dCDP. dCDP + Thioredoxin disulfide + H2O <=> Thioredoxin + CDP (R02024, EC 1.17.4.1). Catalysed by ribonucleoside-diphosphate reductase alpha chain: HUE56_11715.
6) dCDP <=> dCTP. ATP + dCDP <=> ADP + dCTP (R02326, EC 2.7.4.6). Catalysed by nucleoside-diphosphate kinase: ndk.
7) New starting compound: UDP <=> dUDP. dUDP + Thioredoxin disulfide + H2O <=> Thioredoxin + UDP (R02018, EC 1.17.4.1). Catalysed by ribonucleoside-diphosphate reductase alpha chain: HUE56_11715.
8) dUDP <=> dUTP. ATP + dUDP <=> ADP + dUTP (R02331, EC 2.7.4.6). Catalysed by nucleoside-diphosphate kinase: ndk.

[Reaction sequence 7]
1) UDP <=> dUDP. Reaction R02018 (HUE56_11715), as in step 7 of reaction sequence 6.
2) dUDP <=> dUTP. Reaction R02331 (ndk), as in step 8 of reaction sequence 6.
3) dUTP => dUMP. dUTP + H2O <=> dUMP + Diphosphate (R02100, EC 3.6.1.23). Catalysed by dUTP diphosphatase: dut (HUE56_09595).
4) dUMP => dTMP. 5,10-Methylenetetrahydrofolate + dUMP + NADPH + H+ <=> Tetrahydrofolate + dTMP + NADP+ (R06613, EC 2.1.1.148). Catalysed by thymidylate synthase (FAD): HUE56_14775.
5) dTMP => dTDP. ATP + dTMP <=> ADP + dTDP (R02094, EC 2.7.4.9). Catalysed by dTMP kinase: HUE56_15430.
6) dTDP <=> dTTP. ATP + dTDP <=> ADP + dTTP (R02093, EC 2.7.4.6). Catalysed by nucleoside-diphosphate kinase: ndk.

[Further reactions]
* AMP => Adenine. AMP + H2O <=> Adenine + D-Ribose 5-phosphate (R00182, EC 3.2.2.4). Catalysed by AMP nucleosidase: HUE56_19855.
* Adenine <=> AMP. AMP + Diphosphate <=> Adenine + 5-Phospho-alpha-D-ribose 1-diphosphate (R00190, EC 2.4.2.7). Catalysed by adenine phosphoribosyltransferase: HUE56_24160.
* Adenine => Hypoxanthine. Adenine + H2O <=> Hypoxanthine + Ammonia (R01244, EC 3.5.4.2). Catalysed by adenine deaminase: ade (HUE56_24205).
* GMP => IMP. IMP + Ammonia + NADP+ <=> GMP + NADPH + H+ (R01134, EC 1.7.1.7). Catalysed by GMP reductase: HUE56_22940.
* dGTP => Deoxyguanosine. dGTP + H2O <=> Deoxyguanosine + Triphosphate (R01856, EC 3.1.5.1). Catalysed by dGTPase: HUE56_27910.
* dGMP => Deoxyguanosine. dGMP + H2O <=> Deoxyguanosine + Orthophosphate (R01968, EC 3.1.3.5, 3.1.3.89). Catalysed by 5'/3'-nucleotidase: surE; 5'-nucleotidase: HUE56_25010; 5'-nucleotidase / UDP-sugar diphosphatase: HUE56_24410, HUE56_28405.
* Deoxyguanosine <=> Guanine. Deoxyguanosine + Orthophosphate <=> Guanine + 2-Deoxy-D-ribose 1-phosphate (R01969, EC 2.4.2.1). Catalysed by purine-nucleoside phosphorylase: HUE56_27675.
* Guanine => GMP. GMP + Diphosphate <=> Guanine + 5-Phospho-alpha-D-ribose 1-diphosphate (R01229, EC 2.4.2.22). Catalysed by xanthine phosphoribosyltransferase: gpt (HUE56_09465).
* dGMP <=> dGDP. ATP + dGMP <=> ADP + dGDP (R02090, EC 2.7.4.8). Catalysed by guanylate kinase: gmk.
* Cytosine => Uracil. Cytosine + H2O <=> Uracil + Ammonia (R00974, EC 3.5.4.1). Catalysed by cytosine/creatinine deaminase: HUE56_27560.
* Uracil => UMP. UMP + Diphosphate <=> Uracil + 5-Phospho-alpha-D-ribose 1-diphosphate (R00966, EC 2.4.2.9). Catalysed by uracil phosphoribosyltransferase: upp (HUE56_22195).
* UMP => Uridine. UMP + H2O <=> Uridine + Orthophosphate (R00963, EC 3.1.3.5). Catalysed by 5'/3'-nucleotidase: surE; 5'-nucleotidase / UDP-sugar diphosphatase: HUE56_24410, HUE56_28405.
* CMP => Cytidine. CMP + H2O <=> Cytidine + Orthophosphate (R00511, EC 3.1.3.5). Catalysed by 5'/3'-nucleotidase: surE; 5'-nucleotidase / UDP-sugar diphosphatase: HUE56_24410, HUE56_28405.
* CMP <=> CDP. ATP + CMP <=> ADP + CDP (R00512, EC 2.7.4.25). Catalysed by CMP/dCMP kinase: HUE56_11700.
* Cytidine => Uridine. Cytidine + H2O <=> Uridine + Ammonia (R01878, EC 3.5.4.5). Catalysed by cytidine deaminase: cdd (HUE56_27680).
* dUMP => dUDP. ATP + dUMP <=> ADP + dUDP (R02098, EC 2.7.4.9). Catalysed by dTMP kinase: HUE56_15430.
* dUMP => Deoxyuridine. dUMP + H2O <=> Deoxyuridine + Orthophosphate (R02102, EC 3.1.3.5, 3.1.3.89). Catalysed by 5'/3'-nucleotidase: surE; 5'-nucleotidase: HUE56_25010; 5'-nucleotidase / UDP-sugar diphosphatase: HUE56_24410, HUE56_28405.
* dCMP => Deoxycytidine. dCMP + H2O <=> Deoxycytidine + Orthophosphate (R01664, EC 3.1.3.5, 3.1.3.89). Catalysed by 5'/3'-nucleotidase: surE; 5'-nucleotidase: HUE56_25010; 5'-nucleotidase / UDP-sugar diphosphatase: HUE56_24410, HUE56_28405.
* dCMP <=> dCDP. ATP + dCMP <=> ADP + dCDP (R01665, EC 2.7.4.25). Catalysed by CMP/dCMP kinase: HUE56_11700.
* Deoxycytidine => Deoxyuridine. Deoxycytidine + H2O <=> Deoxyuridine + Ammonia (R02485, EC 3.5.4.5). Catalysed by cytidine deaminase: cdd.
* dCTP => dUTP. dCTP + H2O <=> dUTP + Ammonia (R02325, EC 3.5.4.13). Catalysed by dCTP deaminase: HUE56_13630.
* dTMP => Thymidine. dTMP + H2O <=> Thymidine + Orthophosphate (R01569, EC 3.1.3.5, 3.1.3.89). Catalysed by 5'/3'-nucleotidase: surE; 5'-nucleotidase: HUE56_25010; 5'-nucleotidase / UDP-sugar diphosphatase: HUE56_24410, HUE56_28405.
* Thymidine <=> Thymine. Thymidine + Orthophosphate <=> Thymine + 2-Deoxy-D-ribose 1-phosphate (R01570, EC 2.4.2.4). Catalysed by thymidine phosphorylase: HUE56_05710, deoA (HUE56_27665).
* dTTP => dTMP. dTTP + H2O <=> dTMP + Diphosphate (R11323, EC 3.6.1.9, 3.6.1.-). Catalysed by nucleoside triphosphate diphosphatase: mazG (HUE56_02775); nucleoside triphosphate pyrophosphatase: maf (HUE56_04970).
* Adenosine <=> Adenine. Adenosine + Orthophosphate <=> Adenine + alpha-D-Ribose 1-phosphate (R01561, EC 2.4.2.1). Catalysed by purine-nucleoside phosphorylase: HUE56_27675; purine-nucleoside/S-methyl-5'-thioadenosine phosphorylase / adenosine deaminase: pgeF.
* Xanthine => Xanthosine 5'-phosphate. Xanthosine 5'-phosphate + Diphosphate <=> Xanthine + 5-Phospho-alpha-D-ribose 1-diphosphate (R02142, EC 2.4.2.22). Catalysed by xanthine phosphoribosyltransferase: gpt.
* Xanthosine 5'-phosphate => Xanthosine. Xanthosine 5'-phosphate + H2O <=> Xanthosine + Orthophosphate (R02719, EC 3.1.3.5). Catalysed by 5'/3'-nucleotidase: surE; 5'-nucleotidase / UDP-sugar diphosphatase: HUE56_24410, HUE56_28405.
* Xanthosine <=> Xanthine. Xanthosine + Orthophosphate <=> Xanthine + alpha-D-Ribose 1-phosphate (R02297, EC 2.4.2.1). Catalysed by purine-nucleoside phosphorylase: HUE56_27675.
* ATP => AMP. ATP + H2O <=> AMP + Diphosphate (R00087, EC 3.6.1.9). Catalysed by nucleoside triphosphate diphosphatase: mazG.
* GTP => GMP. GTP + H2O <=> GMP + Diphosphate (R00426, EC 3.6.1.9). Catalysed by nucleoside triphosphate diphosphatase: mazG.
* UTP => UMP. UTP + H2O <=> UMP + Diphosphate (R00662, EC 3.6.1.9, 3.6.1.-). Catalysed by nucleoside triphosphate diphosphatase: mazG; nucleoside triphosphate pyrophosphatase: maf.
* CTP => CMP. CTP + H2O <=> CMP + Diphosphate (R00515, EC 3.6.1.9, 3.6.1.-). Catalysed by nucleoside triphosphate diphosphatase: mazG; nucleoside triphosphate pyrophosphatase: maf.
* XTP => Xanthosine 5'-phosphate. XTP + H2O <=> Xanthosine 5'-phosphate + Diphosphate (R02720, EC 3.6.1.66). Catalysed by XTP/dITP diphosphohydrolase: rdgB (HUE56_10320).
* dIDP <=> dITP. ATP + dIDP <=> ADP + dITP (R03530, EC 2.7.4.6). Catalysed by nucleoside-diphosphate kinase: ndk.
* dITP => 2'-Deoxyinosine 5'-phosphate. dITP + H2O <=> 2'-Deoxyinosine 5'-phosphate + Diphosphate (R03531, EC 3.6.1.66). Catalysed by XTP/dITP diphosphohydrolase: rdgB.
* 2'-Deoxyinosine 5'-phosphate => Deoxyinosine. 2'-Deoxyinosine 5'-phosphate + H2O <=> Deoxyinosine + Orthophosphate (R12958, EC 3.1.3.5, 3.1.3.89). Catalysed by 5'/3'-nucleotidase: surE; 5'-nucleotidase: HUE56_25010; 5'-nucleotidase / UDP-sugar diphosphatase: HUE56_24410, HUE56_28405.
* Deoxyinosine <=> Hypoxanthine. Deoxyinosine + Orthophosphate <=> Hypoxanthine + 2-Deoxy-D-ribose 1-phosphate (R02748, EC 2.4.2.1). Catalysed by purine-nucleoside phosphorylase: HUE56_27675.
* IDP <=> ITP. ATP + IDP <=> ADP + ITP (R00722, EC 2.7.4.6). Catalysed by nucleoside-diphosphate kinase: ndk.
* dAMP <=> dADP. ATP + dAMP <=> ADP + dADP (R01547, EC 2.7.4.3). Catalysed by adenylate kinase: HUE56_20745.
* dAMP => Deoxyadenosine. dAMP + H2O <=> Deoxyadenosine + Orthophosphate (R02088, EC 3.1.3.5, 3.1.3.89). Catalysed by 5'/3'-nucleotidase: surE; 5'-nucleotidase: HUE56_25010; 5'-nucleotidase / UDP-sugar diphosphatase: HUE56_24410, HUE56_28405.
* Deoxyadenosine => Deoxyinosine. Deoxyadenosine + H2O <=> Deoxyinosine + Ammonia (R02556, EC 3.5.4.4). Catalysed by adenosine deaminase: HUE56_09335.
* Deoxyadenosine <=> Adenine. Deoxyadenosine + Orthophosphate <=> Adenine + 2-Deoxy-D-ribose 1-phosphate (R02557, EC 2.4.2.1). Catalysed by purine-nucleoside phosphorylase: HUE56_27675.

This pathway is Nucleotide metabolism - Azospirillum oryzae.
KEGG pathway aoz01232
Class: Pathway map

[Modules complete in this genome]
* Adenine ribonucleotide biosynthesis, IMP => ADP,ATP (M00049)
* Guanine ribonucleotide biosynthesis, IMP => GDP,GTP (M00050)
* Pyrimidine ribonucleotide biosynthesis, UMP => UDP/UTP,CDP/CTP (M00052)
* Guanine ribonucleotide degradation, GMP => Urate (M00959)
* Adenine ribonucleotide degradation, AMP => Urate (M00958)
